# Metabolic pathways - Schlesneria sp. DSM 10557 (part 2 of 4)
KEGG pathway schl01100
Organism: Schlesneria sp. DSM 10557 (Prokaryotes > Bacteria > Planctomycetota > Schlesneria)
Projected from a reference pathway through KEGG orthologs, so not all of it need apply to this organism.
Only part of this genome's gene assignments is listed here.

Heme biosynthesis, bacteria, glutamyl-tRNA => coproporphyrin III => heme (module M00926, partly present)
6. Uroporphyrinogen III <=> Coproporphyrinogen III. Reaction R03197 (hemE), as in step 7 of module M00121.
7. Coproporphyrinogen III <=> Coproporphyrin III. Coproporphyrinogen III + 3 Oxygen <=> Coproporphyrin III + 3 Hydrogen peroxide (R04178, EC 1.3.3.15). Catalysed by protoporphyrinogen/coproporphyrinogen III oxidase: hemG.
8. Coproporphyrin III <=> Fe-coproporphyrin III. Reaction R11329.
9. Fe-coproporphyrin III <=> Heme. Fe-coproporphyrin III + 2 Hydrogen peroxide <=> Heme + 2 CO2 + 4 H2O (R11522, EC 1.3.98.5). Catalysed by hydrogen peroxide-dependent heme synthase: hemQ (QJS52_13180).

Histidine biosynthesis, PRPP => histidine (module M00026, partly present)
1. 5-Phospho-alpha-D-ribose 1-diphosphate <=> 1-(5-Phospho-D-ribosyl)-ATP. 1-(5-Phospho-D-ribosyl)-ATP + Diphosphate <=> ATP + 5-Phospho-alpha-D-ribose 1-diphosphate (R01071, EC 2.4.2.17). Catalysed by ATP phosphoribosyltransferase: hisG (QJS52_09845).
2. 1-(5-Phospho-D-ribosyl)-ATP <=> Phosphoribosyl-AMP. Reaction R04035.
3. Phosphoribosyl-AMP <=> 5-(5-Phospho-D-ribosylaminoformimino)-1-(5-phosphoribosyl)-imidazole-4-carboxamide. Phosphoribosyl-AMP + H2O <=> 5-(5-Phospho-D-ribosylaminoformimino)-1-(5-phosphoribosyl)-imidazole-4-carboxamide (R04037, EC 3.5.4.19). Catalysed by phosphoribosyl-AMP cyclohydrolase: hisI (QJS52_09840).
4. 5-(5-Phospho-D-ribosylaminoformimino)-1-(5-phosphoribosyl)-imidazole-4-carboxamide <=> N-(5'-Phospho-D-1'-ribulosylformimino)-5-amino-1-(5''-phospho-D-ribosyl)-4-imidazolecarboxamide. Reaction R04640.
5. N-(5'-Phospho-D-1'-ribulosylformimino)-5-amino-1-(5''-phospho-D-ribosyl)-4-imidazolecarboxamide <=> D-erythro-1-(Imidazol-4-yl)glycerol 3-phosphate. N-(5'-Phospho-D-1'-ribulosylformimino)-5-amino-1-(5''-phospho-D-ribosyl)-4-imidazolecarboxamide + L-Glutamine <=> D-erythro-1-(Imidazol-4-yl)glycerol 3-phosphate + 1-(5'-Phosphoribosyl)-5-amino-4-imidazolecarboxamide + L-Glutamate (R04558, EC 4.3.2.10). Catalysed by imidazole glycerol-phosphate synthase subunit HisF: hisF (QJS52_04400); imidazole glycerol-phosphate synthase subunit HisH: hisH (QJS52_00965).
6. D-erythro-1-(Imidazol-4-yl)glycerol 3-phosphate <=> 3-(Imidazol-4-yl)-2-oxopropyl phosphate. Reaction R03457.
7. 3-(Imidazol-4-yl)-2-oxopropyl phosphate <=> L-Histidinol phosphate. L-Histidinol phosphate + 2-Oxoglutarate <=> 3-(Imidazol-4-yl)-2-oxopropyl phosphate + L-Glutamate (R03243, EC 2.6.1.9). Catalysed by histidinol-phosphate aminotransferase: hisC (QJS52_01235).
8. L-Histidinol phosphate <=> L-Histidinol. Reaction R03013.
9. L-Histidinol <=> L-Histidinal. L-Histidinol + NAD+ <=> L-Histidinal + NADH + H+ (R03012, EC 1.1.1.23). Catalysed by histidinol dehydrogenase: hisD (QJS52_04235).
10. L-Histidinal <=> L-Histidine. L-Histidinal + H2O + NAD+ <=> L-Histidine + NADH + H+ (R01163, EC 1.1.1.23). Catalysed by histidinol dehydrogenase: hisD.

De novo pyrimidine biosynthesis, glutamine (+ PRPP) => UMP (module M00051, partly present)
1. L-Glutamine <=> Carbamoyl phosphate. Reaction R00575 (carB, carA), as in step 2 of module M00978.
2. Carbamoyl phosphate <=> N-Carbamoyl-L-aspartate. Reaction R01397.
3. N-Carbamoyl-L-aspartate <=> (S)-Dihydroorotate. (S)-Dihydroorotate + H2O <=> N-Carbamoyl-L-aspartate (R01993, EC 3.5.2.3). Catalysed by dihydroorotase: QJS52_00265.
4. (S)-Dihydroorotate <=> Orotate. (S)-Dihydroorotate + NAD+ <=> Orotate + H+ + NADH (R01869, EC 1.3.1.14). Catalysed by dihydroorotate dehydrogenase (NAD+) catalytic subunit: QJS52_20290.
5. Orotate + 5-Phospho-alpha-D-ribose 1-diphosphate <=> Orotidine 5'-phosphate. Orotidine 5'-phosphate + Diphosphate <=> Orotate + 5-Phospho-alpha-D-ribose 1-diphosphate (R01870, EC 2.4.2.10). Catalysed by orotate phosphoribosyltransferase: pyrE (QJS52_06095).
6. Orotidine 5'-phosphate <=> UMP. Orotidine 5'-phosphate <=> UMP + CO2 (R00965, EC 4.1.1.23). Catalysed by orotidine-5'-phosphate decarboxylase: pyrF (QJS52_17470).

KDO2-lipid A biosynthesis, Raetz pathway, LpxL-LpxM type (module M00060, partly present)
1. UDP-N-acetyl-alpha-D-glucosamine <=> UDP-3-O-(3-hydroxytetradecanoyl)-N-acetylglucosamine. (3R)-3-Hydroxytetradecanoyl-[acyl-carrier protein] + UDP-N-acetyl-alpha-D-glucosamine <=> Acyl-carrier protein + UDP-3-O-(3-hydroxytetradecanoyl)-N-acetylglucosamine (R04567, EC 2.3.1.129). Catalysed by UDP-N-acetylglucosamine acyltransferase: lpxA (QJS52_19170).
2. UDP-3-O-(3-hydroxytetradecanoyl)-N-acetylglucosamine <=> UDP-3-O-(3-hydroxytetradecanoyl)-D-glucosamine. Reaction R04587.
3. UDP-3-O-(3-hydroxytetradecanoyl)-D-glucosamine <=> UDP-2,3-bis(3-hydroxytetradecanoyl)glucosamine. UDP-3-O-(3-hydroxytetradecanoyl)-D-glucosamine + (3R)-3-Hydroxytetradecanoyl-[acyl-carrier protein] <=> UDP-2,3-bis(3-hydroxytetradecanoyl)glucosamine + Acyl-carrier protein (R04550, EC 2.3.1.191). Catalysed by UDP-3-O-[3-hydroxymyristoyl] glucosamine N-acyltransferase: lpxD (QJS52_19215).
4. UDP-2,3-bis(3-hydroxytetradecanoyl)glucosamine <=> Lipid X. Reaction R04549.
5. UDP-2,3-bis(3-hydroxytetradecanoyl)glucosamine + Lipid X <=> Lipid A disaccharide. UDP-2,3-bis(3-hydroxytetradecanoyl)glucosamine + Lipid X <=> UDP + Lipid A disaccharide (R04606, EC 2.4.1.182). Catalysed by lipid-A-disaccharide synthase: lpxB (QJS52_16700).
6. Lipid A disaccharide <=> 2,3,2'3'-Tetrakis(3-hydroxytetradecanoyl)-D-glucosaminyl-1,6-beta-D-glucosamine 1,4'-bisphosphate. ATP + Lipid A disaccharide <=> ADP + 2,3,2'3'-Tetrakis(3-hydroxytetradecanoyl)-D-glucosaminyl-1,6-beta-D-glucosamine 1,4'-bisphosphate (R04657, EC 2.7.1.130). Catalysed by tetraacyldisaccharide 4'-kinase: lpxK (QJS52_13635).
7. 2,3,2'3'-Tetrakis(3-hydroxytetradecanoyl)-D-glucosaminyl-1,6-beta-D-glucosamine 1,4'-bisphosphate <=> 3-Deoxy-D-manno-octulosonyl-lipid IV(A). Reaction R04658.
8. 3-Deoxy-D-manno-octulosonyl-lipid IV(A) <=> KDO2-lipid IVA. Reaction R05074.
9. KDO2-lipid IVA <=> Lauroyl-KDO2-lipid IV(A). Dodecanoyl-[acyl-carrier protein] + KDO2-lipid IVA <=> Lauroyl-KDO2-lipid IV(A) + Acyl-carrier protein (R05146, EC 2.3.1.241). Catalysed by Kdo2-lipid IVA lauroyltransferase/acyltransferase: QJS52_11650.
10. Lauroyl-KDO2-lipid IV(A) <=> KDO2-lipid A. Reaction R05075.

Deoxyribonucleotide biosynthesis, ADP/GDP/CDP/UDP => dATP/dGTP/dCTP/dUTP (module M00053, partly present)
1. ADP <=> dADP. Reaction R02017.
2. dADP <=> dATP. ATP + dADP <=> ADP + dATP (R01137, EC 2.7.4.6). Catalysed by nucleoside-diphosphate kinase: ndk.
3. New starting compound: GDP <=> dGDP. Reaction R02019.
4. dGDP <=> dGTP. ATP + dGDP <=> ADP + dGTP (R01857, EC 2.7.4.6). Catalysed by nucleoside-diphosphate kinase: ndk.
5. New starting compound: CDP <=> dCDP. Reaction R02024.
6. dCDP <=> dCTP. ATP + dCDP <=> ADP + dCTP (R02326, EC 2.7.4.6). Catalysed by nucleoside-diphosphate kinase: ndk.
7. New starting compound: UDP <=> dUDP. Reaction R02018.
8. dUDP <=> dUTP. ATP + dUDP <=> ADP + dUTP (R02331, EC 2.7.4.6). Catalysed by nucleoside-diphosphate kinase: ndk.

ADP-LDmanHep biosynthesis, sedoheptulose-7P => ADP-LDmanHep (module M00064, partly present)
1. Sedoheptulose 7-phosphate <=> D-glycero-beta-D-manno-Heptose 7-phosphate (R05645, EC 5.3.1.28). Catalysed by D-sedoheptulose 7-phosphate isomerase: QJS52_24670.
2. D-glycero-beta-D-manno-Heptose 7-phosphate <=> D-glycero-beta-D-manno-Heptose 1,7-bisphosphate. ATP + D-glycero-beta-D-manno-Heptose 7-phosphate <=> ADP + D-glycero-beta-D-manno-Heptose 1,7-bisphosphate (R05646, EC 2.7.1.167). Catalysed by D-beta-D-heptose 7-phosphate kinase / D-beta-D-heptose 1-phosphate adenosyltransferase: rfaE2 (QJS52_05490).
3. D-glycero-beta-D-manno-Heptose 1,7-bisphosphate <=> D-glycero-beta-D-manno-Heptose 1-phosphate. D-glycero-beta-D-manno-Heptose 1,7-bisphosphate + H2O <=> D-glycero-beta-D-manno-Heptose 1-phosphate + Orthophosphate (R05647, EC 3.1.3.82). Catalysed by D-glycero-D-manno-heptose 1,7-bisphosphate phosphatase: gmhB (QJS52_24355).
4. D-glycero-beta-D-manno-Heptose 1-phosphate <=> ADP-D-glycero-beta-D-manno-heptose. ATP + D-glycero-beta-D-manno-Heptose 1-phosphate <=> Diphosphate + ADP-D-glycero-beta-D-manno-heptose (R05644, EC 2.7.7.70). Catalysed by D-beta-D-heptose 7-phosphate kinase / D-beta-D-heptose 1-phosphate adenosyltransferase: rfaE2.
5. ADP-D-glycero-beta-D-manno-heptose <=> ADP-L-glycero-beta-D-manno-heptose. Reaction R05176.

NAD biosynthesis, aspartate => quinolinate => NAD (module M00115, partly present)
1. L-Aspartate <=> Iminoaspartate. L-Aspartate + Oxygen <=> Iminoaspartate + Hydrogen peroxide (R00481, EC 1.4.3.16). Catalysed by L-aspartate oxidase: nadB (QJS52_00855).
2. Iminoaspartate <=> Quinolinate. Quinolinate + 2 H2O + Orthophosphate <=> Iminoaspartate + Glycerone phosphate (R04292, EC 2.5.1.72). Catalysed by quinolinate synthase: nadA (QJS52_04880).
3. Quinolinate <=> Nicotinate D-ribonucleotide. Nicotinate D-ribonucleotide + Diphosphate + CO2 <=> Quinolinate + 5-Phospho-alpha-D-ribose 1-diphosphate (R03348, EC 2.4.2.19). Catalysed by nicotinate-nucleotide pyrophosphorylase (carboxylating): nadC (QJS52_14975).
4. Nicotinate D-ribonucleotide <=> Deamino-NAD+. ATP + Nicotinate D-ribonucleotide <=> Diphosphate + Deamino-NAD+ (R03005, EC 2.7.7.18). Catalysed by nicotinate-nucleotide adenylyltransferase: nadD (QJS52_05825).
5. Deamino-NAD+ <=> NAD+. Reaction R00189 or R00257.

Glycine cleavage system (module M00621, partly present)
1. Glycine + Lipoylprotein <=> [Protein]-S8-aminomethyldihydrolipoyllysine + CO2 (R03425, EC 1.4.4.2). Catalysed by glycine cleavage system P protein (glycine dehydrogenase) subunit 1: gcvPA (QJS52_12025).
2. [Protein]-S8-aminomethyldihydrolipoyllysine + Tetrahydrofolate <=> Dihydrolipoylprotein + 5,10-Methylenetetrahydrofolate + Ammonia (R04125, EC 2.1.2.10). Catalysed by glycine cleavage system T protein (aminomethyltransferase): gcvT (QJS52_06795).
3. Dihydrolipoylprotein <=> Lipoylprotein. Dihydrolipoylprotein + NAD+ <=> Lipoylprotein + NADH + H+ (R03815, EC 1.8.1.4). Catalysed by dihydrolipoyl dehydrogenase: lpdA (QJS52_09275), lpdA (QJS52_22700).
4. From the substrate of step 2: Glycine + Tetrahydrofolate <=> Ammonia + 5,10-Methylenetetrahydrofolate. Glycine + Tetrahydrofolate + NAD+ <=> 5,10-Methylenetetrahydrofolate + Ammonia + CO2 + NADH + H+ (R01221, EC 1.4.1.27). Catalysed by glycine cleavage system P protein (glycine dehydrogenase) subunit 1: gcvPA; dihydrolipoyl dehydrogenase: lpdA; glycine cleavage system T protein (aminomethyltransferase): gcvT.

Fatty acid biosynthesis, initiation (module M00082, partly present)
1. Acetyl-CoA <=> Malonyl-CoA. ATP + Acetyl-CoA + HCO3- <=> ADP + Orthophosphate + Malonyl-CoA (R00742, EC 6.4.1.2). Catalysed by acetyl-CoA carboxylase, biotin carboxylase subunit: accC (QJS52_16535); acetyl-CoA carboxylase carboxyl transferase subunit beta: accD (QJS52_02640); acetyl-CoA carboxylase biotin carboxyl carrier protein: accB (QJS52_16540).
2. Malonyl-CoA <=> Malonyl-[acyl-carrier protein]. Malonyl-CoA + Acyl-carrier protein <=> CoA + Malonyl-[acyl-carrier protein] (R01626, EC 2.3.1.39). Catalysed by [acyl-carrier-protein] S-malonyltransferase: fabD (QJS52_10410).
3. From the substrate of step 1: Acetyl-CoA <=> Acetyl-[acyl-carrier protein]. Reaction R01624.
4. Acetyl-[acyl-carrier protein] + Malonyl-[acyl-carrier protein] <=> Acetoacetyl-[acp]. Acetyl-[acyl-carrier protein] + Malonyl-[acyl-carrier protein] <=> Acetoacetyl-[acp] + CO2 + Acyl-carrier protein (R04355, EC 2.3.1.179). Catalysed by 3-oxoacyl-[acyl-carrier-protein] synthase II: QJS52_18490, QJS52_20420.
- Alternative to steps 3-4: Acetyl-CoA + Malonyl-[acyl-carrier protein] <=> Acetoacetyl-[acp]. Acetyl-CoA + Malonyl-[acyl-carrier protein] <=> Acetoacetyl-[acp] + CoA + CO2 (R10707, EC 2.3.1.180). Catalysed by 3-oxoacyl-[acyl-carrier-protein] synthase III: QJS52_06365.

Menaquinone biosynthesis, modified futalosine pathway (module M00931, partly present)
1. Chorismate <=> 3-[(1-Carboxyvinyl)oxy]benzoate. Chorismate <=> 3-[(1-Carboxyvinyl)oxy]benzoate + H2O (R10666, EC 4.2.1.151). Catalysed by chorismate dehydratase: QJS52_04055.
2. 3-[(1-Carboxyvinyl)oxy]benzoate <=> 6-Amino-6-deoxyfutalosine. S-Adenosyl-L-methionine + 3-[(1-Carboxyvinyl)oxy]benzoate + H2O <=> 6-Amino-6-deoxyfutalosine + L-Methionine + HCO3- (R10667, EC 2.5.1.120). Catalysed by aminodeoxyfutalosine synthase: mqnE (QJS52_18135).
3. 6-Amino-6-deoxyfutalosine <=> Dehypoxanthine futalosine. Reaction R10668.
4. Dehypoxanthine futalosine <=> Cyclic dehypoxanthine futalosine. Dehypoxanthine futalosine + S-Adenosyl-L-methionine <=> Cyclic dehypoxanthine futalosine + 5'-Deoxyadenosine + L-Methionine (R08588, EC 1.21.98.1). Catalysed by cyclic dehypoxanthinyl futalosine synthase: mqnC (QJS52_04060).
5. Cyclic dehypoxanthine futalosine <=> 1,4-Dihydroxy-6-naphthoate. Cyclic dehypoxanthine futalosine <=> 1,4-Dihydroxy-6-naphthoate + Glycerone (R08589, EC 4.1.99.29). Catalysed by 5,8-dihydroxy-2-naphthoate synthase: QJS52_23145.

Pyrimidine deoxyribonucleotide biosynthesis, UDP => dTTP (module M00938, partly present)
1. UDP <=> dUDP. Reaction R02018.
2. dUDP <=> dUTP. Reaction R02331 (ndk), as in step 8 of module M00053.
3. dUTP <=> dUMP. Reaction R02100.
4. dUMP <=> dTMP. 5,10-Methylenetetrahydrofolate + dUMP + NADPH + H+ <=> Tetrahydrofolate + dTMP + NADP+ (R06613, EC 2.1.1.148). Catalysed by thymidylate synthase (FAD): thyX (QJS52_09970).
5. dTMP <=> dTDP. ATP + dTMP <=> ADP + dTDP (R02094, EC 2.7.4.9). Catalysed by dTMP kinase: tmk (QJS52_10700).
6. dTDP <=> dTTP. ATP + dTDP <=> ADP + dTTP (R02093, EC 2.7.4.6). Catalysed by nucleoside-diphosphate kinase: ndk.

UDP-MurNAc biosynthesis, Fru-6P => UDP-MurNAc (module M00995, partly present)
1. D-Fructose 6-phosphate <=> D-Glucosamine 6-phosphate. L-Glutamine + D-Fructose 6-phosphate <=> L-Glutamate + D-Glucosamine 6-phosphate (R00768, EC 2.6.1.16). Catalysed by glutamine---fructose-6-phosphate transaminase (isomerizing): glmS (QJS52_24135).
2. D-Glucosamine 6-phosphate <=> alpha-D-Glucosamine 1-phosphate. Reaction R02060.
3. alpha-D-Glucosamine 1-phosphate <=> N-Acetyl-alpha-D-glucosamine 1-phosphate. Reaction R05332.
4. N-Acetyl-alpha-D-glucosamine 1-phosphate <=> UDP-N-acetyl-alpha-D-glucosamine. Reaction R00416.
5. UDP-N-acetyl-alpha-D-glucosamine <=> UDP-N-acetyl-3-(1-carboxyvinyl)-D-glucosamine. Phosphoenolpyruvate + UDP-N-acetyl-alpha-D-glucosamine <=> UDP-N-acetyl-3-(1-carboxyvinyl)-D-glucosamine + Orthophosphate (R00660, EC 2.5.1.7). Catalysed by UDP-N-acetylglucosamine 1-carboxyvinyltransferase: murA (QJS52_20705).
6. UDP-N-acetyl-3-(1-carboxyvinyl)-D-glucosamine <=> UDP-N-acetylmuramate. UDP-N-acetylmuramate + NAD+ <=> UDP-N-acetyl-3-(1-carboxyvinyl)-D-glucosamine + NADH + H+ (R03191, EC 1.3.1.98). Catalysed by UDP-N-acetylmuramate dehydrogenase: murB (QJS52_12050). Alternatively: UDP-N-acetylmuramate + NADP+ <=> UDP-N-acetyl-3-(1-carboxyvinyl)-D-glucosamine + NADPH + H+ (R03192, EC 1.3.1.98). Catalysed by UDP-N-acetylmuramate dehydrogenase: murB.

Phenylalanine biosynthesis, chorismate => phenylpyruvate => phenylalanine (module M00024, partly present)
1. Chorismate <=> Prephenate (R01715, EC 5.4.99.5). Catalysed by chorismate mutase: aroH (QJS52_19220); chorismate mutase / prephenate dehydratase: pheA (QJS52_17290).
2. Prephenate <=> Phenylpyruvate. Prephenate <=> Phenylpyruvate + H2O + CO2 (R01373, EC 4.2.1.51). Catalysed by chorismate mutase / prephenate dehydratase: pheA.
3. Phenylpyruvate <=> L-Phenylalanine. L-Phenylalanine + 2-Oxoglutarate <=> Phenylpyruvate + L-Glutamate (R00694, EC 2.6.1.9). Catalysed by histidinol-phosphate aminotransferase: hisC.

Pyrimidine ribonucleotide biosynthesis, UMP => UDP/UTP,CDP/CTP (module M00052, partly present)
1. UMP <=> UDP. ATP + UMP <=> ADP + UDP (R00158, EC 2.7.4.22). Catalysed by uridylate kinase: pyrH (QJS52_06935).
2. UDP <=> UTP. ATP + UDP <=> ADP + UTP (R00156, EC 2.7.4.6). Catalysed by nucleoside-diphosphate kinase: ndk.
3. UTP <=> CTP. Reaction R00571 or R00573.
4. CTP <=> CDP. ATP + CDP <=> ADP + CTP (R00570, EC 2.7.4.6). Catalysed by nucleoside-diphosphate kinase: ndk.

C1-unit interconversion, prokaryotes (module M00140, partly present)
1. Tetrahydrofolate <=> 5,10-Methylenetetrahydrofolate. 5,10-Methylenetetrahydrofolate + Glycine + H2O <=> Tetrahydrofolate + L-Serine (R00945, EC 2.1.2.1). Catalysed by glycine hydroxymethyltransferase: glyA (QJS52_08675).
2. 5,10-Methylenetetrahydrofolate <=> 5,10-Methenyltetrahydrofolate. 5,10-Methylenetetrahydrofolate + NADP+ <=> 5,10-Methenyltetrahydrofolate + NADPH (R01220, EC 1.5.1.5). Catalysed by methylenetetrahydrofolate dehydrogenase (NADP+) / methenyltetrahydrofolate cyclohydrolase: folD (QJS52_11790).
3. 5,10-Methenyltetrahydrofolate <=> 10-Formyltetrahydrofolate. 5,10-Methenyltetrahydrofolate + H2O <=> 10-Formyltetrahydrofolate + H+ (R01655, EC 3.5.4.9). Catalysed by methylenetetrahydrofolate dehydrogenase (NADP+) / methenyltetrahydrofolate cyclohydrolase: folD.
4. 10-Formyltetrahydrofolate <=> Tetrahydrofolate. Reaction R00943.

Pantothenate biosynthesis, valine/L-aspartate => pantothenate (module M00119, partly present)
1. L-Valine <=> 3-Methyl-2-oxobutanoic acid. Reaction R01214.
2. 3-Methyl-2-oxobutanoic acid <=> 2-Dehydropantoate. 5,10-Methylenetetrahydrofolate + 3-Methyl-2-oxobutanoic acid + H2O <=> Tetrahydrofolate + 2-Dehydropantoate (R01226, EC 2.1.2.11). Catalysed by 3-methyl-2-oxobutanoate hydroxymethyltransferase: panB (QJS52_02535).
3. 2-Dehydropantoate <=> (R)-Pantoate. Reaction R02472.
4. New starting compound: L-Aspartate <=> beta-Alanine. L-Aspartate <=> beta-Alanine + CO2 (R00489, EC 4.1.1.11). Catalysed by aspartate 1-decarboxylase: panD (QJS52_05425).
5. (R)-Pantoate + beta-Alanine <=> Pantothenate. ATP + (R)-Pantoate + beta-Alanine <=> AMP + Diphosphate + Pantothenate (R02473, EC 6.3.2.1). Catalysed by pantoate--beta-alanine ligase: panC (QJS52_22910).

Biotin biosynthesis, pimeloyl-ACP/CoA => biotin (module M00123, partly present)
1. Pimeloyl-[acyl-carrier protein] <=> 8-Amino-7-oxononanoate. Reaction R10124.
2. New starting compound: Pimeloyl-CoA <=> 8-Amino-7-oxononanoate. Reaction R03210.
3. 8-Amino-7-oxononanoate <=> 7,8-Diaminononanoate. S-Adenosyl-L-methionine + 8-Amino-7-oxononanoate <=> S-Adenosyl-4-methylthio-2-oxobutanoate + 7,8-Diaminononanoate (R03231, EC 2.6.1.62). Catalysed by adenosylmethionine---8-amino-7-oxononanoate aminotransferase: bioA (QJS52_23640).
4. 7,8-Diaminononanoate <=> Dethiobiotin. ATP + 7,8-Diaminononanoate + CO2 <=> ADP + Orthophosphate + Dethiobiotin (R03182, EC 6.3.3.3). Catalysed by dethiobiotin synthetase: bioD (QJS52_01045).
5. Dethiobiotin <=> Biotin. Dethiobiotin + Sulfur donor + 2 S-Adenosyl-L-methionine + 2 e- + 2 H+ <=> Biotin + 2 L-Methionine + 2 5'-Deoxyadenosine (R01078, EC 2.8.1.6). Catalysed by biotin synthase: bioB (QJS52_20900).

Isoleucine biosynthesis, pyruvate => 2-oxobutanoate (module M00535, partly present)
1. Pyruvate <=> (R)-2-Methylmalate. Reaction R07399.
2. (R)-2-Methylmalate <=> 2-Methylmaleate. (R)-2-Methylmalate <=> 2-Methylmaleate + H2O (R03896, EC 4.2.1.35). Catalysed by 3-isopropylmalate/(R)-2-methylmalate dehydratase large subunit: leuC; 3-isopropylmalate/(R)-2-methylmalate dehydratase small subunit: leuD.
3. 2-Methylmaleate <=> D-erythro-3-Methylmalate. 2-Methylmaleate + H2O <=> D-erythro-3-Methylmalate (R03898, EC 4.2.1.35). Catalysed by 3-isopropylmalate/(R)-2-methylmalate dehydratase large subunit: leuC; 3-isopropylmalate/(R)-2-methylmalate dehydratase small subunit: leuD.
4. D-erythro-3-Methylmalate <=> 2-Oxobutanoate. 2-Oxobutanoate + CO2 + NADH + H+ <=> D-erythro-3-Methylmalate + NAD+ (R00994, EC 1.1.1.85). Catalysed by 3-isopropylmalate dehydrogenase: leuB.

Trehalose biosynthesis, D-glucose-1P => trehalose (module M00565, partly present)
1. D-Glucose 1-phosphate <=> ADP-glucose. Reaction R00948.
2. ADP-glucose <=> Amylose. ADP-glucose + Amylose <=> ADP + Amylose (R02421, EC 2.4.1.21). Catalysed by starch synthase: glgA (QJS52_14485).
3. Amylose <=> Starch (R02110, EC 2.4.1.18). Catalysed by 1,4-alpha-glucan branching enzyme: QJS52_17810.
4. Starch <=> Maltodextrin. Starch + n H2O <=> (n+1) Maltodextrin (R11261, EC 3.2.1.68). Catalysed by isoamylase: glgX (QJS52_00400), glgX (QJS52_20255).
5. Maltodextrin <=> 1-alpha-D-[(1->4)-alpha-D-Glucosyl](n-1)-alpha-D-glucopyranoside. Reaction R01824.
6. 1-alpha-D-[(1->4)-alpha-D-Glucosyl](n-1)-alpha-D-glucopyranoside <=> alpha,alpha-Trehalose. Reaction R11256.

Betaine degradation, bacteria, betaine => pyruvate (module M00975, partly present)
1. Betaine <=> N,N-Dimethylglycine. Reaction R13016.
2. N,N-Dimethylglycine <=> Sarcosine. Reaction R01564 or R01565 or R13028.
3. Sarcosine <=> Glycine. Sarcosine + H2O + Oxygen <=> Glycine + Formaldehyde + Hydrogen peroxide (R00610, EC 1.5.3.1). Catalysed by sarcosine oxidase: solA (QJS52_10615).
4. Glycine <=> L-Serine. Reaction R00945 (glyA), as in step 1 of module M00140.
5. L-Serine <=> Pyruvate. L-Serine <=> Pyruvate + Ammonia (R00220, EC 4.3.1.19). Catalysed by threonine dehydratase: ilvA (QJS52_04445).

Serine biosynthesis, glycerate-3P => serine (module M00020, partly present)
1. 3-Phospho-D-glycerate <=> 3-Phosphonooxypyruvate. 3-Phospho-D-glycerate + NAD+ <=> 3-Phosphonooxypyruvate + NADH + H+ (R01513, EC 1.1.1.95). Catalysed by D-3-phosphoglycerate dehydrogenase / 2-oxoglutarate reductase: QJS52_08165.
2. 3-Phosphonooxypyruvate <=> O-Phospho-L-serine. O-Phospho-L-serine + 2-Oxoglutarate <=> 3-Phosphonooxypyruvate + L-Glutamate (R04173, EC 2.6.1.52). Catalysed by phosphoserine aminotransferase: serC (QJS52_03545).
3. O-Phospho-L-serine <=> L-Serine. Reaction R00582.

Methionine degradation (module M00035, partly present)
1. L-Methionine <=> S-Adenosyl-L-methionine. Orthophosphate + Diphosphate + S-Adenosyl-L-methionine <=> ATP + L-Methionine + H2O (R00177, EC 2.5.1.6). Catalysed by S-adenosylmethionine synthetase: metK (QJS52_11280).
2. S-Adenosyl-L-methionine <=> S-Adenosyl-L-homocysteine. Reaction R04858.
3. S-Adenosyl-L-homocysteine <=> L-Homocysteine. S-Adenosyl-L-homocysteine + H2O <=> Adenosine + L-Homocysteine (R00192, EC 3.13.2.1). Catalysed by adenosylhomocysteinase: ahcY (QJS52_08115).
4. L-Serine + L-Homocysteine <=> L-Cystathionine. Reaction R01290.

Polyamine biosynthesis, arginine => agmatine => putrescine => spermidine (module M00133, partly present)
1. L-Arginine <=> Agmatine. L-Arginine <=> Agmatine + CO2 (R00566, EC 4.1.1.19). Catalysed by arginine decarboxylase: speA (QJS52_11770).
2. Agmatine <=> Putrescine. Reaction R01157.
3. New starting compound: S-Adenosyl-L-methionine <=> S-Adenosylmethioninamine. S-Adenosyl-L-methionine + H+ <=> S-Adenosylmethioninamine + CO2 (R00178, EC 4.1.1.50). Catalysed by S-adenosylmethionine decarboxylase: speD (QJS52_17705).
4. S-Adenosylmethioninamine + Putrescine <=> Spermidine. Reaction R01920.

CMP-KDO biosynthesis, ribulose-5P => CMP-KDO (module M00063, partly present)
1. D-Ribulose 5-phosphate <=> D-Arabinose 5-phosphate. Reaction R01530.
2. D-Arabinose 5-phosphate <=> 3-Deoxy-D-manno-octulosonate 8-phosphate. 3-Deoxy-D-manno-octulosonate 8-phosphate + Orthophosphate <=> Phosphoenolpyruvate + D-Arabinose 5-phosphate + H2O (R03254, EC 2.5.1.55). Catalysed by 2-dehydro-3-deoxyphosphooctonate aldolase (KDO 8-P synthase): kdsA (QJS52_00405).
3. 3-Deoxy-D-manno-octulosonate 8-phosphate <=> 3-Deoxy-D-manno-octulosonate. Reaction R03350.
4. 3-Deoxy-D-manno-octulosonate <=> CMP-3-deoxy-D-manno-octulosonate. CTP + 3-Deoxy-D-manno-octulosonate <=> Diphosphate + CMP-3-deoxy-D-manno-octulosonate (R03351, EC 2.7.7.38). Catalysed by 3-deoxy-manno-octulosonate cytidylyltransferase (CMP-KDO synthetase): kdsB (QJS52_21410).

C4-dicarboxylic acid cycle, phosphoenolpyruvate carboxykinase type (module M00170, partly present)
1. Phosphoenolpyruvate <=> Oxaloacetate. Orthophosphate + Oxaloacetate <=> H2O + Phosphoenolpyruvate + CO2 (R00345, EC 4.1.1.31). Catalysed by phosphoenolpyruvate carboxylase: ppc (QJS52_19400).
2. Oxaloacetate <=> L-Aspartate. Reaction R00355.
3. L-Aspartate <=> Oxaloacetate. Reaction R00355.
4. Oxaloacetate <=> Phosphoenolpyruvate. ATP + Oxaloacetate <=> ADP + Phosphoenolpyruvate + CO2 (R00341, EC 4.1.1.49). Catalysed by phosphoenolpyruvate carboxykinase (ATP): pckA (QJS52_22430).

Assimilatory nitrate reduction, nitrate => ammonia (module M00531, partly present)
1. Nitrate <=> Nitrite. Reaction R00791 or R00794 or R00796 or R00798.
2. Nitrite <=> Ammonia. Ammonia + 3 NAD+ + 2 H2O <=> Nitrite + 3 NADH + 3 H+ (R00787, EC 1.7.1.4). Catalysed by nitrite reductase [NAD(P)H]: nirB (QJS52_04605). Alternatively: Ammonia + 3 NADP+ + 2 H2O <=> Nitrite + 3 NADPH + 3 H+ (R00789, EC 1.7.1.4). Catalysed by nitrite reductase [NAD(P)H]: nirB.

Guanine ribonucleotide degradation, GMP => Urate (module M00959, partly present)
1. GMP <=> Guanosine. GMP + H2O <=> Guanosine + Orthophosphate (R01227, EC 3.1.3.5). Catalysed by 5'/3'-nucleotidase: surE (QJS52_03175).
2. Guanosine <=> Guanine. Guanosine + Orthophosphate <=> Guanine + alpha-D-Ribose 1-phosphate (R02147, EC 2.4.2.1). Catalysed by purine-nucleoside phosphorylase: QJS52_24395.
3. Guanine <=> Xanthine. Reaction R01676.
4. Xanthine <=> Urate. Reaction R02103 or R02107.

GDP-DDmanHep biosynthesis, sedoheptulose-7P => GDP-DDmanHep (module M01028, partly present)
1. Sedoheptulose 7-phosphate <=> D-glycero-alpha-D-manno-Heptose 7-phosphate (R09769, EC 5.3.1.28). Catalysed by D-sedoheptulose 7-phosphate isomerase: QJS52_24670.
2. D-glycero-alpha-D-manno-Heptose 7-phosphate <=> D-glycero-alpha-D-manno-Heptose 1,7-bisphosphate. Reaction R09770.
3. D-glycero-alpha-D-manno-Heptose 1,7-bisphosphate <=> D-glycero-alpha-D-manno-Heptose 1-phosphate. D-glycero-alpha-D-manno-Heptose 1,7-bisphosphate + H2O <=> D-glycero-alpha-D-manno-Heptose 1-phosphate + Orthophosphate (R09771, EC 3.1.3.83). Catalysed by D-glycero-D-manno-heptose 1,7-bisphosphate phosphatase: gmhB.
4. D-glycero-alpha-D-manno-Heptose 1-phosphate <=> GDP-D-glycero-alpha-D-manno-heptose. Reaction R09772.

Further reactions
- Butyryl-[acp] + Malonyl-[acyl-carrier protein] <=> 3-Oxohexanoyl-[acp]. Butyryl-[acp] + Malonyl-[acyl-carrier protein] <=> 3-Oxohexanoyl-[acp] + CO2 + Acyl-carrier protein (R04952, EC 2.3.1.179). Catalysed by 3-oxoacyl-[acyl-carrier-protein] synthase II: QJS52_18490, QJS52_20420.
- Hexanoyl-[acp] + Malonyl-[acyl-carrier protein] <=> 3-Oxooctanoyl-[acp]. Hexanoyl-[acp] + Malonyl-[acyl-carrier protein] <=> 3-Oxooctanoyl-[acp] + CO2 + Acyl-carrier protein (R04957, EC 2.3.1.179). Catalysed by 3-oxoacyl-[acyl-carrier-protein] synthase II: QJS52_18490, QJS52_20420.
- Octanoyl-[acp] + Malonyl-[acyl-carrier protein] <=> 3-Oxodecanoyl-[acp]. Octanoyl-[acp] + Malonyl-[acyl-carrier protein] <=> 3-Oxodecanoyl-[acp] + CO2 + Acyl-carrier protein (R04960, EC 2.3.1.179). Catalysed by 3-oxoacyl-[acyl-carrier-protein] synthase II: QJS52_18490, QJS52_20420.
- Decanoyl-[acp] + Malonyl-[acyl-carrier protein] <=> 3-Oxododecanoyl-[acp]. Decanoyl-[acp] + Malonyl-[acyl-carrier protein] <=> 3-Oxododecanoyl-[acp] + CO2 + Acyl-carrier protein (R04963, EC 2.3.1.179). Catalysed by 3-oxoacyl-[acyl-carrier-protein] synthase II: QJS52_18490, QJS52_20420.
- Dodecanoyl-[acyl-carrier protein] + Malonyl-[acyl-carrier protein] <=> 3-Oxotetradecanoyl-[acp]. Dodecanoyl-[acyl-carrier protein] + Malonyl-[acyl-carrier protein] <=> 3-Oxotetradecanoyl-[acp] + CO2 + Acyl-carrier protein (R04726, EC 2.3.1.179). Catalysed by 3-oxoacyl-[acyl-carrier-protein] synthase II: QJS52_18490, QJS52_20420.
- Tetradecanoyl-[acp] + Malonyl-[acyl-carrier protein] <=> 3-Oxohexadecanoyl-[acp]. Tetradecanoyl-[acp] + Malonyl-[acyl-carrier protein] <=> 3-Oxohexadecanoyl-[acp] + CO2 + Acyl-carrier protein (R04968, EC 2.3.1.179). Catalysed by 3-oxoacyl-[acyl-carrier-protein] synthase II: QJS52_18490, QJS52_20420.
- Catechol <=> 2-Hydroxymuconate semialdehyde. Catechol + Oxygen <=> 2-Hydroxymuconate semialdehyde (R00816, EC 1.13.11.2). Catalysed by catechol 2,3-dioxygenase: QJS52_06575.
- 4-Methylcatechol <=> 2-Hydroxy-5-methyl-cis,cis-muconic semialdehyde. 4-Methylcatechol + Oxygen <=> 2-Hydroxy-5-methyl-cis,cis-muconic semialdehyde (R05295, EC 1.13.11.2). Catalysed by catechol 2,3-dioxygenase: QJS52_06575.
